Citric acid cycle in Staphylococcus aureus M0953
Subsystem of AGORA2 Staphylococcus aureus M0953, a genome-scale metabolic model of Staphylococcus aureus M0953, version 2.01. It holds 21 reactions and 21 genes.

- Citrate <=> cis-Aconitate + Water in the cytosol. aconitase (half-reaction A, Citrate hydro-lyase) (EC 4.2.1.3), encoded by U3U_RS08365 and unknown gene. MetaNetX MNXR443.
- cis-Aconitate + Water <=> Isocitrate in the cytosol. aconitase (half-reaction B, Isocitrate hydro-lyase) (EC 4.2.1.3), encoded by unknown gene and U3U_RS08365. MetaNetX MNXR30609.
- Isocitrate + Nicotinamide adenine dinucleotide => 2-Oxoglutarate + Carbon dioxide + Nicotinamide adenine dinucleotide - reduced in the cytosol. isocitrate dehydrogenase NAD irreversible, no gene assigned.
- Carbon dioxide + Reduced ferredoxin + Succinyl-CoA <=> 2-Oxoglutarate + Coenzyme A + Oxidized ferredoxin + proton in the cytosol. 2-oxoglutarate synthase (rev) (EC 1.2.7.3), encoded by U3U_RS08060 or U3U_RS08065. MetaNetX MNXR84838.
- 2-Oxoglutarate + proton + Thiamine diphosphate => 3-Carboxy-1-hydroxypropyl-ThPP + Carbon dioxide in the cytosol. 2-oxoglutarate dehydrogenase (EC 1.2.4.2), encoded by 1158704.3.919_12.peg or 1158704.3.920_11.peg. MetaNetX MNXR70375.
- 3-Carboxy-1-hydroxypropyl-ThPP + lipoamide <=> S-Succinyldihydrolipoamide + Thiamine diphosphate in the cytosol. 3-Carboxy-1-hydroxypropyl-ThPP:lipoamide (EC 1.2.4.2), encoded by 1158704.3.919_12.peg or 1158704.3.920_11.peg. MetaNetX MNXR79613.
- Isocitrate + Nicotinamide adenine dinucleotide phosphate => 2-Oxoglutarate + Carbon dioxide + Nicotinamide adenine dinucleotide phosphate - reduced in the cytosol. Isocitrate Dehydrogenase (NADP) (EC 1.1.1.42), encoded by 1158704.3.1199_7.peg.
- Citrate + Coenzyme A + proton <=> Acetyl-CoA + Water + Oxaloacetate in the cytosol. Oxaloacetate synthase, reversible (EC 2.3.3.1, 2.3.3.3, 4.1.3.7), encoded by 1158704.3.1200.peg. MetaNetX MNXR1298.
- L-malate + Nicotinamide adenine dinucleotide <=> proton + Nicotinamide adenine dinucleotide - reduced + Oxaloacetate in the cytosol. Malate Dehydrogenase (EC 1.1.1.299, 1.1.1.37), encoded by 1158704.3.2422_38.peg. Rhea 21435; KEGG R00342; MetaNetX MNXR101439.
- ATP + Oxaloacetate => ADP + Carbon dioxide + Phosphoenolpyruvate in the cytosol. phosphoenolpyruvate carboxykinase (EC 4.1.1.49), encoded by 1158704.3.1290_20.peg.
- Flavin adenine dinucleotide reduced + Ubiquinone-8 <=> Flavin adenine dinucleotide oxidized + Ubiquinol-8 in the cytosol. succinate dehyrdogenase (EC 1.3.99.1), encoded by (U3U_RS07270 and U3U_RS07275) or U3U_RS07265. MetaNetX MNXR84240.
- Fumarate + Ubiquinol-8 => Ubiquinone-8 + Succinate in the cytosol. fumarate reductase (EC 1.3.99.1), no gene assigned.
- Flavin adenine dinucleotide oxidized + Succinate <=> Flavin adenine dinucleotide reduced + Fumarate in the cytosol. succinate dehydrogenase (EC 1.3.5.2), encoded by U3U_RS07275 and U3U_RS07270 and U3U_RS07265. MetaNetX MNXR82874.
- Fumarate + Water <=> L-malate in the cytosol. Fumarase (EC 4.2.1.2), encoded by 1158704.3.1351_36.peg. Rhea 12463; KEGG R01082; MetaNetX MNXR99705.
- Flavin adenine dinucleotide oxidized + L-malate => Flavin adenine dinucleotide reduced + Oxaloacetate in the cytosol. (S)-Malate:FAD oxidoreductase, irreversible, encoded by U3U_RS13400 or U3U_RS14585.
- L-malate + Ubiquinone-8 => Oxaloacetate + Ubiquinol-8 in the cytosol. Malate dehydrogenase (ubiquinone 8 as acceptor) (EC 1.1.5.4), encoded by 1158704.3.1847_40.peg. MetaNetX MNXR69427.
- L-malate + Menaquinone 8 => Menaquinol 8 + Oxaloacetate in the cytosol. Malate dehydrogenase (menaquinone 8 as acceptor) (EC 1.1.5.4), encoded by 1158704.3.1847_40.peg. MetaNetX MNXR26688.
- Ubiquinone-8 + Succinate => Fumarate + Ubiquinol-8 in the cytosol. succinate dehydrogenase (irreversible) (EC 1.3.5.2), encoded by 1158704.3.635_32.peg or 1158704.3.636_27.peg or 1158704.3.637_28.peg. MetaNetX MNXR69008.
- Menaquinone 8 + Succinate => Fumarate + Menaquinol 8 in the cytosol. succinate dehydrogenase (irreversible) (menaquinone8), encoded by 1158704.3.635_32.peg or 1158704.3.636_27.peg or 1158704.3.637_28.peg.
- ATP + Coenzyme A + Succinate <=> ADP + hydrogenphosphate + Succinyl-CoA in the cytosol. succinyl-CoA synthetase (ADP-forming) (EC 6.2.1.5), encoded by 1158704.3.752_21.peg or 1158704.3.753_20.peg. MetaNetX MNXR4958.
- dihydrolipoamide + Succinyl-CoA => S-Succinyldihydrolipoamide + Coenzyme A in the cytosol. succinyl-CoA:enzyme N6-(dihydrolipoyl)lysine S-succinyltransferase, irreversible, encoded by 1158704.3.919_12.peg or 1158704.3.920_11.peg.